KBase model GCF_000816145.1: Glyoxylate and dicarboxylate metabolism
Organism: Pseudothermotoga hypogea DSM 11164 = NBRC 106472
7 reactions and 6 genes.
The model file names no subsystems; reactions are grouped by the subsystem or pathway that their identifiers have in BiGG, VMH, KEGG or MetaCyc, so a group may be only a fragment of its pathway.

1. (R,R)-tartrate hydro-lyase (oxaloacetate-forming) (rxn00245_c0), EC 4.2.1.32
   Tartrate => H2O + Oxaloacetate  (cytosol)
   Genes: AJ81_RS02240 or AJ81_RS02235
   KEGG R00339

2. 4-hydroxy-2-oxoglutarate glyoxylate-lyase (pyruvate-forming) (rxn00328_c0), EC 4.1.3.16, 4.1.3.42
   4-Hydroxy-2-oxoglutarate <=> Pyruvate + Glyoxalate  (cytosol)
   Genes: AJ81_RS00720
   KEGG R00470

3. Glycolate:NADP+ oxidoreductase (rxn00324_c0), EC 1.1.1.26, 1.1.1.79
   NADP + Glycolate <=> NADPH + Glyoxalate + H+  (cytosol)
   Genes: AJ81_RS04965
   KEGG R00465

4. Glycolate:NAD+ oxidoreductase (rxn00512_c0), EC 1.1.1.26, 1.1.1.29, 1.1.99.14
   NAD + Glycolate <=> NADH + Glyoxalate + H+  (cytosol)
   Genes: AJ81_RS04965
   KEGG R00717

5. aldehyde dehydrogenase (glyoxylate, NAD) (rxn05734_c0)
   H2O + NAD + Glyoxalate <=> NADH + 2 H+ + Oxalate  (cytosol)
   Genes: AJ81_RS05140

6. glycolaldehyde:NAD+ oxidoreductase (rxn00979_c0), EC 1.2.1.21
   H2O + NAD + Glycolaldehyde => NADH + 2 H+ + Glycolate  (cytosol)
   KEGG R01333

7. Glycolate:oxygen 2-oxidoreductase (rxn00333_c0), EC 1.1.3.15
   O2 + Glycolate => H2O2 + Glyoxalate  (cytosol)
   Genes: AJ81_RS05015
   KEGG R00475

Genes: AJ81_RS02240, AJ81_RS02235, AJ81_RS04965, AJ81_RS05140, AJ81_RS05015, AJ81_RS00720